One subsystem of Path2Models BMID000000141168, a genome-scale metabolic model of Acidithiobacillus caldus (strain SM-1): 1 reaction and 1 gene.
The model assigns no subsystems; reactions are grouped by the KEGG pathway of their KEGG reaction, so a group may be only a fragment of its pathway. Arrows are two-way because the pipeline did not curate directions.

1. retinyl-palmitate palmitohydrolase, EC 3.1.1.-, 3.1.1.1, 3.1.1.13, 3.1.1.21, 3.1.1.3, 3.1.1.64
   H2O + all-trans-retinyl palmitate ⇌ H(+) + palmitate + all-trans-retinol  (intracellular)
   Genes: MetaCyc_GJBS_2314_MONOMER
   KEGG R02368

Subsystem: Retinol metabolism